Nitrogen cycle - Alteromonas macleodii English Channel 673
KEGG pathway amg01310
Organism: Alteromonas macleodii English Channel 673 (Prokaryotes > Bacteria > other Gammaproteobacteria > Alteromonas)
Genes are placed on KEGG's reference pathway by orthology. The organism may not use every step.
Class: Pathway map

[Assimilatory nitrate reduction, nitrate => ammonia (module M00531, partly present)]
1) Nitrate => Nitrite. Nitrite + Acceptor + H2O <=> Nitrate + Reduced acceptor (R00798, EC 1.7.99.-). Catalysed by assimilatory nitrate reductase catalytic subunit: AMEC673_03010.
2) Nitrite => Ammonia. Ammonia + 3 NAD+ + 2 H2O <=> Nitrite + 3 NADH + 3 H+ (R00787, EC 1.7.1.15). Catalysed by nitrite reductase (NADH) large subunit: AMEC673_03000; nitrite reductase (NADH) small subunit: AMEC673_03005.
